Published model iSB619: Phenylalanine metabolism
Organism: Staphylococcus aureus subsp. aureus N315
1 reaction and 1 gene.
The model file names no subsystems; reactions are grouped by the subsystem or pathway that their identifiers have in BiGG, VMH, KEGG or MetaCyc, so a group may be only a fragment of its pathway.

1. N-Benzoylglycine amidohydrolase, EC 3.5.1.32
   N-Benzoylglycine + H2O <-> Benzoate + Glycine  (cytosol)
   Genes: SA1230